AGORA2 Escherichia coli SCI 07: Sulfur metabolism
Organism: Escherichia coli SCI 07
8 reactions and 10 genes.

1. Adenosine phosphosulfate reductase (Menaquinol) (APSRmq), EC 1.8.4.8
   Menaquinol 8 + Phosphoadenosine phosphosulfate => 2 H+ + Menaquinone 8 + adenosine 3,5-bismonophosphate(4-) + Sulfite  (cytosol)
   Genes: 1144302.3.2729_12.peg

2. sulfite reductase (NADPH2) (SULRi), EC 1.8.1.2
   5 H+ + 3 NADPH + Sulfite => 3 H2O + Hydrogen sulfide + 3 NADP+  (cytosol)
   Genes: 1144302.3.2730_14.peg or 1144302.3.2731_15.peg

3. Thiosulfate Sulfurtransferase (THSFST), EC 2.8.1.1
   hydrogen cyanide + thiosulfate(2-) <=> H+ + Sulfite + thiocyanate  (cytosol)
   Genes: OQA_RS06665
   MetaNetX MNXR68599

4. Sulfate adenyltransferase (SADT2), EC 2.7.7.4
   ATP + GTP + H2O + sulfate => 5-adenylyl sulfate(2-) + GDP + phosphate + Diphosphate  (cytosol)
   Genes: OQA_RS10085 and OQA_RS10090
   MetaNetX MNXR69878

5. Taurine dioxygenase (TAUDO), EC 1.14.11.17
   2-Oxoglutarate + O2 + Taurine => Aminoacetaldehyde + CO2 + H+ + Sulfite + Succinate  (cytosol)
   Genes: OQA_RS21285
   MetaNetX MNXR69939

6. FMN-dependent monooxygenase taurine (TFMO2)
   Reduced FMN + O2 + Taurine => Aminoacetaldehyde + FMN + H2O + H+ + Sulfite  (cytosol)
   Genes: OQA_RS18810
   MetaNetX MNXR82821

7. AMP,sulfite:thioredoxin-disulfide oxidoreductase(adenosine-5-phosphosulfate-forming) (PAAMOR), EC 1.8.4.10
   H2O + Phosphoadenosine phosphosulfate + Reduced thioredoxin => AMP + 2 H+ + phosphate + Sulfite + Oxidized thioredoxin  (cytosol)
   Genes: OQA_RS10070 and unknown gene
   MetaNetX MNXR81713

8. Thioredoxin reductase (EC 1.8.1.9) (TRDRr)
   H+ + NADPH + Oxidized thioredoxin <=> NADP+ + Reduced thioredoxin  (cytosol)
   Genes: OQA_RS19030
   MetaNetX MNXR84310

Genes: 1144302.3.2729_12.peg, OQA_RS10070, OQA_RS10085, OQA_RS10090, 1144302.3.2730_14.peg, 1144302.3.2731_15.peg, OQA_RS21285, OQA_RS18810, OQA_RS06665, OQA_RS19030